allOutput (diCenzo-GC/S_meliloti_pSymA_swapping): One carbon pool by folate
Organism: an organism or community that the file does not name
9 reactions and 14 genes.
The model file names no subsystems; reactions are grouped by the subsystem or pathway that their identifiers have in BiGG, VMH, KEGG or MetaCyc, so a group may be only a fragment of its pathway.

- NADP + 5-Methyltetrahydrofolate <-> H+ + NADPH + 5-10-Methylenetetrahydrofolate in the cytosol. 5-methyltetrahydrofolate:NADP+ oxidoreductase (EC 1.5.1.20), encoded by sma2143 or smc01843 or smc04340.
- NAD + 5-Methyltetrahydrofolate <-> H+ + NADH + 5-10-Methylenetetrahydrofolate in the cytosol. 5-methyltetrahydrofolate:NAD+ oxidoreductase (EC 1.5.1.20), encoded by sma2143 or smc01843 or smc04340.
- NADP + 5-10-Methylenetetrahydrofolate <-> NADPH + 5-10-Methenyltetrahydrofolate in the cytosol. 5,10-methylenetetrahydrofolate:NADP+ oxidoreductase (EC 1.5.1.5), encoded by (smc03059 or smc02604) and (smc03059 or smc02604).
- H2O + 5-10-Methenyltetrahydrofolate <-> H+ + 10-Formyltetrahydrofolate in the cytosol. 5,10-Methenyltetrahydrofolate 5-hydrolase(decyclizing) (EC 3.5.4.9), encoded by ((smc03059 or smc02604) and (smc03059 or smc02604)) or smc02728.
- ATP + Formate + Tetrahydrofolate <-> ADP + Phosphate + 10-Formyltetrahydrofolate in the cytosol. Formate:tetrahydrofolate ligase (ADP-forming) (EC 6.3.4.3), encoded by smc02728.
- 10-Formyltetrahydrofolate + L-Methionyl-tRNA -> Tetrahydrofolate + N-Formylmethionyl-tRNA in the cytosol. L-Methionyl-tRNA formyltransferase (EC 2.1.2.9), encoded by smc01100.
- NADP + Tetrahydrofolate <-> H+ + NADPH + Dihydrofolate in the cytosol. 5,6,7,8-Tetrahydrofolate:NADP+ oxidoreductase (EC 1.5.1.3), encoded by (sma1326 or smc04173 or smc01442 or smc02439) or smc00603.
- NADP + Dihydrofolate <-> H+ + NADPH + Folate in the cytosol. Dihydrofolate:NADP+ oxidoreductase (EC 1.5.1.3), encoded by (sma1326 or smc04173 or smc01442 or smc02439) or smc00603.
- ATP + 5-Formyltetrahydrofolate -> ADP + Phosphate + 5-10-Methenyltetrahydrofolate in the cytosol. 5-Formyltetrahydrofolate cyclo-ligase (ADP-forming) (EC 6.3.3.2), encoded by smc03974 or smc02594.